A KEGG organism pathway
Organism: Phaseolus vulgaris (common bean) (Eukaryotes > Plants > Eudicots > Pea family) (part 12 of 14)
The steps and any description are KEGG's general ones. This genome's genes are matched to them by orthology.

Further reactions:
  N-Acylsphingosine <=> Sphingosine. Acyl-CoA + Sphingosine <=> CoA + N-Acylsphingosine (R01496, EC 2.3.1.291, 2.3.1.297). Catalysed by very-long-chain ceramide synthase: LAG13; ceramide synthase: LOH2.
  N-Acylsphingosine <=> Glucosylceramide. Glucosylceramide + H2O <=> D-Glucose + N-Acylsphingosine (R01498, EC 3.2.1.45). Catalysed by non-lysosomal glucosylceramidase: 137806666, 137828411.
  S-(Hydroxymethyl)glutathione <=> S-Formylglutathione. S-(Hydroxymethyl)glutathione + NAD+ <=> S-Formylglutathione + NADH + H+ (R06983, EC 1.1.1.284). Catalysed by S-(hydroxymethyl)glutathione dehydrogenase / alcohol dehydrogenase: HOT5, 137816908, 137823313, 137823314, 137826164, 137826210, 137828135.
  S-Formylglutathione <=> Formate. S-Formylglutathione + H2O <=> Formate + Glutathione (R00527, EC 3.1.2.12). Catalysed by S-formylglutathione hydrolase: SFGH (137830554).
  (GlcNAc)2 (Man)5 (Asn)1 <=> (GlcNAc)3 (Man)5 (Asn)1. UDP-N-acetyl-D-glucosamine + G00012 <=> UDP + G00013 (R05983, EC 2.4.1.101). Catalysed by alpha-1,3-mannosyl-glycoprotein beta-1,2-N-acetylglucosaminyltransferase: CGL1 (137820085).
  D-Galacturonate <=> 1-Phospho-alpha-D-galacturonate. ATP + D-Galacturonate <=> ADP + 1-Phospho-alpha-D-galacturonate (R01980, EC 2.7.1.44). Catalysed by galacturonokinase: GALAK (137812783).
  Molybdoenzyme molybdenum cofactor <=> Thio-molybdenum cofactor. Molybdoenzyme molybdenum cofactor + L-Cysteine + Reduced acceptor + H+ <=> Thio-molybdenum cofactor + L-Alanine + H2O + Acceptor (R11583, EC 2.8.1.9). Catalysed by molybdenum cofactor sulfurtransferase: ABA3 (137819775).
  Dopamine <=> 3,4-Dihydroxyphenylacetaldehyde. Dopamine + H2O + Oxygen <=> 3,4-Dihydroxyphenylacetaldehyde + Ammonia + Hydrogen peroxide (R04300, EC 1.4.3.21). Catalysed by primary-amine oxidase: 137806578, 137806948, 137807908, 137811347, 137820613, 137827701, 137828884, 137828995, AO1, 137834767, 137834768.
  gamma-L-Glutamyl-L-cysteine <=> 5-Oxoproline + L-Cysteine (R02743, EC 4.3.2.9). Catalysed by gamma-glutamylcyclotransferase, plant: 137820898, 137825465.
  5-Oxoproline <=> L-Glutamate. ATP + 5-Oxoproline + 2 H2O <=> ADP + Orthophosphate + L-Glutamate (R00251, EC 3.5.2.9). Catalysed by 5-oxoprolinase (ATP-hydrolysing): OXP1 (137811878).
  Propanoate <=> Propanoyl-CoA. ATP + Propanoate + CoA <=> AMP + Diphosphate + Propanoyl-CoA (R00925, EC 6.2.1.1). Catalysed by acetyl-CoA synthetase: ACS.
  D-Tagatose 6-phosphate <=> D-Tagatose 1,6-bisphosphate. D-Tagatose 6-phosphate + ATP <=> D-Tagatose 1,6-bisphosphate + ADP (R03236, EC 2.7.1.11). Catalysed by 6-phosphofructokinase 1: PFK2, 137808722, PFK5, 137812812, 137818180, 137822966, 137828459, 137835907, 137838161.
  D-Tagatose 6-phosphate <=> D-Tagatose 1,6-bisphosphate. CTP + D-Tagatose 6-phosphate <=> CDP + D-Tagatose 1,6-bisphosphate (R03237, EC 2.7.1.11). Catalysed by 6-phosphofructokinase 1: PFK2, 137808722, PFK5, 137812812, 137818180, 137822966, 137828459, 137835907, 137838161.
  D-Tagatose 6-phosphate <=> D-Tagatose 1,6-bisphosphate. UTP + D-Tagatose 6-phosphate <=> UDP + D-Tagatose 1,6-bisphosphate (R03238, EC 2.7.1.11). Catalysed by 6-phosphofructokinase 1: PFK2, 137808722, PFK5, 137812812, 137818180, 137822966, 137828459, 137835907, 137838161.
  D-Tagatose 6-phosphate <=> D-Tagatose 1,6-bisphosphate. ITP + D-Tagatose 6-phosphate <=> IDP + D-Tagatose 1,6-bisphosphate (R03239, EC 2.7.1.11). Catalysed by 6-phosphofructokinase 1: PFK2, 137808722, PFK5, 137812812, 137818180, 137822966, 137828459, 137835907, 137838161.
  D-myo-Inositol 1,4,5-trisphosphate <=> 1D-myo-Inositol 1,4-bisphosphate. D-myo-Inositol 1,4,5-trisphosphate + H2O <=> 1D-myo-Inositol 1,4-bisphosphate + Orthophosphate (R03394, EC 3.1.3.56). Catalysed by type I inositol polyphosphate 5-phosphatase IP5P1/2: 137808161, 137809981.
  1D-myo-Inositol 1,4-bisphosphate <=> myo-Inositol 4-phosphate. 1D-myo-Inositol 1,4-bisphosphate + H2O <=> myo-Inositol 4-phosphate + Orthophosphate (R03393, EC 3.1.3.57). Catalysed by 3'(2'), 5'-bisphosphate nucleotidase / inositol polyphosphate 1-phosphatase: SAL1.
  myo-Inositol 4-phosphate <=> myo-Inositol. myo-Inositol 4-phosphate + H2O <=> myo-Inositol + Orthophosphate (R01186, EC 3.1.3.25). Catalysed by myo-inositol-1(or 4)-monophosphatase: IMPL1; inositol-phosphate phosphatase / L-galactose 1-phosphate phosphatase: VTC4, 137832165; inositol-phosphate phosphatase / L-galactose 1-phosphate phosphatase / histidinol-phosphatase: IMPL2.
  D-myo-Inositol 1,4,5-trisphosphate <=> 1D-myo-Inositol 1,3,4,5-tetrakisphosphate. 1D-myo-Inositol 1,3,4,5-tetrakisphosphate + H2O <=> D-myo-Inositol 1,4,5-trisphosphate + Orthophosphate (R03434, EC 3.1.3.62). Catalysed by multiple inositol-polyphosphate phosphatase / 2,3-bisphosphoglycerate 3-phosphatase: 137831272.
  1D-myo-Inositol 1,3,4,5-tetrakisphosphate <=> 1D-myo-Inositol 1,3,4-trisphosphate. ATP + 1D-myo-Inositol 1,3,4-trisphosphate <=> ADP + 1D-myo-Inositol 1,3,4,5-tetrakisphosphate (R03428, EC 2.7.1.159). Catalysed by inositol-1,3,4-trisphosphate 5/6-kinase / inositol-tetrakisphosphate 1-kinase: 137807873, 137808669, 137821494, 137828424; inositol-1,3,4-trisphosphate 5/6-kinase: ITPK4.
  D-myo-Inositol 1,4,5-trisphosphate <=> 1D-myo-Inositol 1,4,5,6-tetrakisphosphate. ATP + D-myo-Inositol 1,4,5-trisphosphate <=> ADP + 1D-myo-Inositol 1,4,5,6-tetrakisphosphate (R05800, EC 2.7.1.151). Catalysed by inositol-polyphosphate multikinase: 137818430.
  1D-myo-Inositol 1,4,5,6-tetrakisphosphate <=> 1D-myo-Inositol 1,3,4,5,6-pentakisphosphate. ATP + 1D-myo-Inositol 1,4,5,6-tetrakisphosphate <=> ADP + 1D-myo-Inositol 1,3,4,5,6-pentakisphosphate (R05801, EC 2.7.1.151). Catalysed by inositol-polyphosphate multikinase: 137818430.
  1D-myo-Inositol 3-phosphate <=> myo-Inositol. ATP + myo-Inositol <=> ADP + 1D-myo-Inositol 3-phosphate (R07279, EC 2.7.1.64). Catalysed by 1D-myo-inositol 3-kinase: MIK (137823713).
  Agmatine <=> N-Carbamoylputrescine. Agmatine + H2O <=> N-Carbamoylputrescine + Ammonia (R01416, EC 3.5.3.12). Catalysed by agmatine deiminase: EMB1873 (137807680).
  N-Carbamoylputrescine <=> Putrescine. N-Carbamoylputrescine + H2O <=> Putrescine + CO2 + Ammonia (R01152, EC 3.5.1.53). Catalysed by N-carbamoylputrescine amidase: NLP1 (137835622).
  4-Aminobutyraldehyde <=> 4-Aminobutanoate. 4-Aminobutyraldehyde + NADP+ + H2O <=> 4-Aminobutanoate + NADPH + H+ (R01986, EC 1.2.1.3). Catalysed by aldehyde dehydrogenase (NAD+): ALDH2B7, ALDH22A1, 137807854, ALDH3F1, 137810632, 137812507, 137813526, 137817061, 137820566, 137821443, 137836791; aldehyde dehydrogenase family 7 member A1: ALDH7B4.
  4-Aminobutyraldehyde <=> 4-Aminobutanoate. 4-Aminobutyraldehyde + NAD+ + H2O <=> 4-Aminobutanoate + NADH + H+ (R02549, EC 1.2.1.3). Catalysed by aldehyde dehydrogenase (NAD+): ALDH2B7, ALDH22A1, 137807854, ALDH3F1, 137810632, 137812507, 137813526, 137817061, 137820566, 137821443, 137836791; aldehyde dehydrogenase family 7 member A1: ALDH7B4.
  N-Methylputrescine <=> 1-Methylpyrrolinium. N-Methylputrescine + Oxygen + H+ <=> 1-Methylpyrrolinium + Hydrogen peroxide + Ammonia (R04027, EC 1.4.3.21). Catalysed by primary-amine oxidase: 137806578, 137806948, 137807908, 137811347, 137820613, 137827701, 137828884, 137828995, AO1, 137834767, 137834768.
  Spermidine <=> 1,3-Diaminopropane + 4-Aminobutyraldehyde. Spermidine + Oxygen + H2O <=> 1,3-Diaminopropane + 4-Aminobutyraldehyde + Hydrogen peroxide (R01914, EC 1.5.3.14). Catalysed by polyamine oxidase: PAO1.
  Spermidine <=> Putrescine. Spermidine + Oxygen + H2O <=> Putrescine + 3-Aminopropanal + Hydrogen peroxide (R09077, EC 1.5.3.17). Catalysed by polyamine oxidase: 137817662, 137823986, 137826003, 137831089, PAO4.
  3,4-Dihydroxymandelaldehyde <=> 3,4-Dihydroxyphenylethyleneglycol. 3,4-Dihydroxyphenylethyleneglycol + NAD+ <=> 3,4-Dihydroxymandelaldehyde + NADH + H+ (R04880, EC 1.1.1.1). Catalysed by alcohol dehydrogenase: 137824137, 137837814; S-(hydroxymethyl)glutathione dehydrogenase / alcohol dehydrogenase: HOT5, 137816908, 137823313, 137823314, 137826164, 137826210, 137828135; alcohol dehydrogenase class-P: 137824137, 137837814, 137813450, 137813475, 137820258, 137821890.
  L-Glutamate 5-semialdehyde <=> L-Glutamate. L-Glutamate 5-semialdehyde + NAD+ + H2O <=> L-Glutamate + NADH + H+ (R00245, EC 1.2.1.88). Catalysed by 1-pyrroline-5-carboxylate dehydrogenase: ALDH12A1.
  3'-Phosphoadenylyl sulfate <=> Adenylyl sulfate. 3'-Phosphoadenylyl sulfate + H2O <=> Adenylyl sulfate + Orthophosphate (R00508, EC 3.1.3.7). Catalysed by 3'(2'), 5'-bisphosphate nucleotidase: 137811988, HL (137827858), 137832638, 137832660; 3'(2'), 5'-bisphosphate nucleotidase / inositol polyphosphate 1-phosphatase: SAL1.
  alpha-D-Galactose 1-phosphate <=> UDP-alpha-D-galactose. UTP + alpha-D-Galactose 1-phosphate <=> Diphosphate + UDP-alpha-D-galactose (R00502, EC 2.7.7.64). Catalysed by UDP-sugar pyrophosphorylase: USP.
  UDP-L-arabinose <=> UDP-L-arabinofuranose (R09009, EC 5.4.99.30). Catalysed by reversibly glycosylated polypeptide / UDP-arabinopyranose mutase: 137806352, 137821083, 137825879, RGP5 (137826822), 137837021.
  Arabinan <=> L-Arabinose. Arabinan + H2O <=> Arabinan + L-Arabinose (R01762, EC 3.2.1.55). Catalysed by alpha-L-arabinofuranosidase: 137813873, 137813874, 137813875, 137816136, 137816137, 137836217.
  UDP-D-galacturonate <=> Pectin. n UDP-D-galacturonate <=> n UDP + Pectin (R05191, EC 2.4.1.43). Catalysed by alpha-1,4-galacturonosyltransferase: 137806813, 137807691, 137814268, 137818774, GAUT3 (137820662), 137820992, GAUT7 (137823868), 137824146, 137826897, QUA1 (137827292), 137829794, 137830489, 137832102, 137835487, GAUT9 (137837059).
  Lactose <=> alpha-D-Glucose + D-Galactose. Lactose + H2O <=> alpha-D-Glucose + D-Galactose (R01678, EC 3.2.1.23). Catalysed by beta-galactosidase: 137818199; beta-galactosidase: BGAL17.
  UDP-alpha-D-galactose <=> alpha-D-Galactosyl-(1->3)-1D-myo-inositol. UDP-alpha-D-galactose + myo-Inositol <=> UDP + alpha-D-Galactosyl-(1->3)-1D-myo-inositol (R01192, EC 2.4.1.123). Catalysed by inositol 3-alpha-galactosyltransferase: GOLS1 (137814810), 137814895, 137830099.
  alpha-D-Galactosyl-(1->3)-1D-myo-inositol <=> Raffinose. alpha-D-Galactosyl-(1->3)-1D-myo-inositol + Sucrose <=> myo-Inositol + Raffinose (R02411, EC 2.4.1.82). Catalysed by raffinose synthase: DIN10 (137807567), 137814069, 137821033, 137823775, 137830571, 137836671.
  Raffinose <=> Sucrose. Raffinose + H2O <=> D-Galactose + Sucrose (R01103, EC 3.2.1.22). Catalysed by alpha-galactosidase: 137814057, 137820565, 137827146, 137837804.
  Raffinose <=> Melibiose. Raffinose + H2O <=> Melibiose + D-Fructose (R02410, EC 3.2.1.26). Catalysed by beta-fructofuranosidase: 137808044, 137810527, 137814586, 137819013, 137819015, 137830332, 137831549, 137834638, 137835845; beta-fructofuranosidase: A/N-INVC, 137812431, 137814900, 137822022, 137827702, 137830093.
  Melibiose <=> D-Glucose. Melibiose + H2O <=> D-Galactose + D-Glucose (R01101, EC 3.2.1.22). Catalysed by alpha-galactosidase: 137814057, 137820565, 137827146, 137837804.
  Raffinose <=> Stachyose. alpha-D-Galactosyl-(1->3)-1D-myo-inositol + Raffinose <=> myo-Inositol + Stachyose (R03418, EC 2.4.1.67). Catalysed by stachyose synthetase: STS (137814798).
  Stachyose <=> D-Gal alpha 1->6D-Gal alpha 1->6D-Glucose. Stachyose + H2O <=> D-Gal alpha 1->6D-Gal alpha 1->6D-Glucose + D-Fructose (R03635, EC 3.2.1.26). Catalysed by beta-fructofuranosidase: 137808044, 137810527, 137814586, 137819013, 137819015, 137830332, 137831549, 137834638, 137835845; beta-fructofuranosidase: A/N-INVC, 137812431, 137814900, 137822022, 137827702, 137830093.
  D-Gal alpha 1->6D-Gal alpha 1->6D-Glucose <=> D-Galactose. D-Gal alpha 1->6D-Gal alpha 1->6D-Glucose + H2O <=> D-Galactose + Melibiose (R05549, EC 3.2.1.22). Catalysed by alpha-galactosidase: 137814057, 137820565, 137827146, 137837804.
  Raffinose <=> Stachyose. Stachyose + H2O <=> Raffinose + D-Galactose (R03634, EC 3.2.1.22). Catalysed by alpha-galactosidase: 137814057, 137820565, 137827146, 137837804.
  1-Alkyl-2-acylglycerol <=> 1-Alkyl-2-acylglycerophosphoethanolamine. CDP-ethanolamine + 1-Alkyl-2-acylglycerol <=> CMP + 1-Alkyl-2-acylglycerophosphoethanolamine (R06364, EC 2.7.8.1). Catalysed by ethanolaminephosphotransferase: 137806391, 137814771.
  sn-Glycerol 3-phosphate <=> Glycerol. sn-Glycerol 3-phosphate + H2O <=> Glycerol + Orthophosphate (R00841, EC 3.1.3.21). Catalysed by (DL)-glycerol-3-phosphatase: 137805895, 137807332.
  sn-Glycerol 3-phosphate <=> Glycerone phosphate. sn-Glycerol 3-phosphate + NAD+ <=> Glycerone phosphate + NADH + H+ (R00842, EC 1.1.1.8). Catalysed by glycerol-3-phosphate dehydrogenase (NAD+): 137814018, GLY1 (137824326), 137826864, 137830549, 137834854, 137837165.
  sn-Glycerol 3-phosphate <=> Glycerol. ATP + Glycerol <=> ADP + sn-Glycerol 3-phosphate (R00847, EC 2.7.1.30). Catalysed by glycerol kinase: NHO1 (137818138).
  sn-Glycerol 3-phosphate <=> Glycerone phosphate. sn-Glycerol 3-phosphate + FAD <=> Glycerone phosphate + FADH2 (R00848, EC 1.1.5.3). Catalysed by glycerol-3-phosphate dehydrogenase: SDP6 (137828913), 137830492.
  2-Acetyl-1-alkyl-sn-glycero-3-phosphocholine <=> 1-Organyl-2-lyso-sn-glycero-3-phosphocholine. Acetyl-CoA + 1-Organyl-2-lyso-sn-glycero-3-phosphocholine <=> CoA + 2-Acetyl-1-alkyl-sn-glycero-3-phosphocholine (R03437, EC 2.3.1.67). Catalysed by lysophosphatidylcholine acyltransferase / lyso-PAF acetyltransferase: 137816423, 137818249, 137820503; lysophospholipid acyltransferase: 137807982.
  1-Organyl-2-lyso-sn-glycero-3-phosphocholine <=> 1-Radyl-2-acyl-sn-glycero-3-phosphocholine. Acyl-CoA + 1-Organyl-2-lyso-sn-glycero-3-phosphocholine <=> CoA + 1-Radyl-2-acyl-sn-glycero-3-phosphocholine (R03438, EC 2.3.1.23). Catalysed by lysophosphatidylcholine acyltransferase / lyso-PAF acetyltransferase: 137816423, 137818249, 137820503.
  1-Organyl-2-lyso-sn-glycero-3-phosphocholine <=> 1-Radyl-2-acyl-sn-glycero-3-phosphocholine. 1-Radyl-2-acyl-sn-glycero-3-phosphocholine + H2O <=> 1-Organyl-2-lyso-sn-glycero-3-phosphocholine + Carboxylate (R07387, EC 3.1.1.4). Catalysed by secretory phospholipase A2: PLA2-ALPHA; TAG lipase / steryl ester hydrolase / phospholipase A2 / LPA acyltransferase: 137813992, SDP1-LIKE.
  1,2-Diacyl-sn-glycerol <=> Phosphatidate. ATP + 1,2-Diacyl-sn-glycerol <=> ADP + Phosphatidate (R02240, EC 2.7.1.107). Catalysed by diacylglycerol kinase (ATP): 137807375, DGK1 (137807724), 137810570, DGK2 (137812524), 137820817, 137821512.
  1,2-Diacyl-3-beta-D-galactosyl-sn-glycerol <=> 1,2-Diacyl-sn-glycerol. UDP-alpha-D-galactose + 1,2-Diacyl-sn-glycerol <=> UDP + 1,2-Diacyl-3-beta-D-galactosyl-sn-glycerol (R02691, EC 2.4.1.46). Catalysed by 1,2-diacylglycerol 3-beta-galactosyltransferase: MGD2 (137807594), MGD1 (137816689).
  1,2-Diacyl-sn-glycerol <=> Triacylglycerol. Phospholipid + 1,2-Diacyl-sn-glycerol <=> Lysophospholipid + Triacylglycerol (R05333, EC 2.3.1.158). Catalysed by phospholipid:diacylglycerol acyltransferase: 137807190, 137810082, 137819738.
  1,2-Diacyl-3-beta-D-galactosyl-sn-glycerol <=> Digalactosyl-diacylglycerol. 1,2-Diacyl-3-beta-D-galactosyl-sn-glycerol + UDP-alpha-D-galactose <=> Digalactosyl-diacylglycerol + UDP (R04469, EC 2.4.1.241). Catalysed by digalactosyldiacylglycerol synthase: DGD1 (137814634), DGD2 (137823478).
  1,2-Diacyl-3-beta-D-galactosyl-sn-glycerol <=> 1,2-Diacyl-3-O-[beta-D-galactosyl-(1->6)-beta-D-galactosyl]-sn-glycerol. 2 1,2-Diacyl-3-beta-D-galactosyl-sn-glycerol <=> 1,2-Diacyl-3-O-[beta-D-galactosyl-(1->6)-beta-D-galactosyl]-sn-glycerol + 1,2-Diacyl-sn-glycerol (R04472, EC 2.4.1.184). Catalysed by galactolipid galactosyltransferase: SFR2 (137807044).
  (6E)-8-Hydroxygeraniol <=> (6E)-8-Oxogeranial. (6E)-8-Hydroxygeraniol + 2 NADP+ <=> (6E)-8-Oxogeranial + 2 NADPH + 2 H+ (R08499, EC 1.1.1.324). Catalysed by 8-hydroxygeraniol dehydrogenase: 137806266, 137806268, 137808698, 137808699, 137811290, 137811293, 137811294.
  Genistein <=> Biochanin A. S-Adenosyl-L-methionine + Genistein <=> S-Adenosyl-L-homocysteine + Biochanin A (R02931, EC 2.1.1.46, 2.1.1.212). Catalysed by 2,7,4'-trihydroxyisoflavanone 4'-O-methyltransferase / isoflavone 4'-O-methyltransferase: 137805790.
  delta-Carotene <=> epsilon-Carotene (R07840, EC 5.5.1.18). Catalysed by lycopene epsilon-cyclase: LUT2.
  3-(Methylthio)propanoate <=> 1,2-Dihydroxy-5-(methylthio)pent-1-en-3-one. 1,2-Dihydroxy-5-(methylthio)pent-1-en-3-one + Oxygen <=> 3-(Methylthio)propanoate + Formate + CO (R07363, EC 1.13.11.53). Catalysed by 1,2-dihydroxy-3-keto-5-methylthiopentene dioxygenase: ARD4, 137828570.
  Phytic acid <=> 1-Diphosinositol pentakisphosphate. ATP + Phytic acid <=> ADP + 1-Diphosinositol pentakisphosphate (R05799, EC 2.7.4.24). Catalysed by inositol-hexakisphosphate/diphosphoinositol-pentakisphosphate 1-kinase: 137826626, 137836865.
  5-PP-InsP5 <=> 1D-myo-Inositol 1,5-bis(diphosphate) 2,3,4,6-tetrakisphosphate. ATP + 5-PP-InsP5 <=> ADP + 1D-myo-Inositol 1,5-bis(diphosphate) 2,3,4,6-tetrakisphosphate (R08964, EC 2.7.4.24). Catalysed by inositol-hexakisphosphate/diphosphoinositol-pentakisphosphate 1-kinase: 137826626, 137836865.
  Pelargonidin <=> Pelargonidin 3-O-glucoside + UDP. Pelargonidin + UDP-glucose <=> Pelargonidin 3-O-glucoside + UDP (R06534, EC 2.4.1.115). Catalysed by anthocyanidin 3-O-glucosyltransferase: 137811901, 137811903.
  Lactosylceramide <=> Globotriaosylceramide. H2O + Globotriaosylceramide <=> D-Galactose + Lactosylceramide (R05961, EC 3.2.1.22). Catalysed by alpha-galactosidase: 137814057, 137820565, 137827146, 137837804.
  Globotriaosylceramide <=> Globoside. H2O + Globoside <=> N-Acetyl-D-galactosamine + Globotriaosylceramide (R05963, EC 3.2.1.52). Catalysed by hexosaminidase: HEXO1, 137828215, 137834933, 137836224.
  Globoside <=> IV4-alpha-Gal-Gb4Cer. UDP-D-galactose + Globoside <=> UDP + IV4-alpha-Gal-Gb4Cer (R11376, EC 2.4.1.228). Catalysed by lactosylceramide 4-alpha-galactosyltransferase: 137826093, 137832621.
  NORint <=> NOR2 antigen. UDP-D-galactose + NORint <=> UDP + NOR2 antigen (R11377, EC 2.4.1.228). Catalysed by lactosylceramide 4-alpha-galactosyltransferase: 137826093, 137832621.
  GM2 <=> GM1. GM1 + H2O <=> GM2 + D-Galactose (R06010, EC 3.2.1.23). Catalysed by beta-galactosidase: BGAL17.
  GM3 <=> GM2. GM2 + H2O <=> GM3 + N-Acetyl-D-galactosamine (R06004, EC 3.2.1.52). Catalysed by hexosaminidase: HEXO1, 137828215, 137834933, 137836224.
  Pectate <=> D-Galacturonate. Pectate + H2O <=> D-Galacturonate + Pectate (R01982, EC 3.2.1.15, 3.2.1.67). Catalysed by polygalacturonase: 137809646, 137813028, 137813034, 137813082, 137813204, 137813220, 137813251, 137814068, 137816127, 137818990, 137819011, 137819206, 137819241, 137822316, 137825570, 137827130, 137828369, 137836030, QRT2, 137836777; galacturan 1,4-alpha-galacturonidase: 137805844, 137809605, 137821930, 137828180, PGA4, 137836218, 137836443.
  Pectate <=> 4-(4-Deoxy-alpha-D-gluc-4-enuronosyl)-D-galacturonate. Pectate <=> 4-(4-Deoxy-alpha-D-gluc-4-enuronosyl)-D-galacturonate + Pectate (R02361, EC 4.2.2.2). Catalysed by pectate lyase: 137806611, 137806726, 137807938, 137809862, 137810598, 137814484, 137815204, 137815211, 137820197, 137821712, 137822664, 137822757, 137823697, 137826894, 137828529, 137828534, 137828908, 137829523, 137830418, 137832207, 137832209, 137836874, 137837163, 137838633, 137838728.
  Phosphatidylethanolamine <=> Phosphatidate. Phosphatidylethanolamine + H2O <=> Ethanolamine + Phosphatidate (R02051, EC 3.1.4.4). Catalysed by phospholipase D1/2: PLDDELTA, 137811377, 137812242, 137818122, 137818205, 137818294, PLDP1, 137821991, 137822583, 137822670, 137824026, 137830052, PLDEPSILON, 137836033, 137836034; phospholipase D3/4: 137822019.
  Phosphatidylethanolamine <=> Phosphatidylserine. Phosphatidylethanolamine + L-Serine <=> Phosphatidylserine + Ethanolamine (R07376, EC 2.7.8.29). Catalysed by phosphatidylserine synthase 2: PSS1 (137828073).
  CDP-diacylglycerol <=> Phosphatidylglycerophosphate. CDP-diacylglycerol + sn-Glycerol 3-phosphate <=> CMP + Phosphatidylglycerophosphate (R01801, EC 2.7.8.5). Catalysed by CDP-diacylglycerol---glycerol-3-phosphate 3-phosphatidyltransferase: 137824029, 137828057.
  Phosphatidylglycerophosphate <=> Phosphatidylglycerol. Phosphatidylglycerophosphate + H2O <=> Phosphatidylglycerol + Orthophosphate (R02029, EC 3.1.3.27). Catalysed by phosphatidylglycerophosphatase: 137812069, 137835117.
  CDP-diacylglycerol + Phosphatidylglycerol <=> Cardiolipin. Phosphatidylglycerol + CDP-diacylglycerol <=> Cardiolipin + CMP (R02030, EC 2.7.8.41). Catalysed by cardiolipin synthase (CMP-forming): 137806686.
  D-Glucose 6-phosphate <=> D-Glucose. ATP + D-Glucose <=> ADP + D-Glucose 6-phosphate (R00299, EC 2.7.1.1). Catalysed by hexokinase: HKL3, 137810259, 137812829, HXK3, 137818187, 137822461, 137838180.
  D-Glucose 6-phosphate <=> D-Fructose 6-phosphate (R00771, EC 5.3.1.9). Catalysed by glucose-6-phosphate isomerase: 137820509, 137820685, 137823582, 137836848.
  D-Glucose 6-phosphate <=> 1D-myo-Inositol 3-phosphate (R07324, EC 5.5.1.4). Catalysed by myo-inositol-1-phosphate synthase: 137812382, 137815151.
  Lactosylceramide <=> Glucosylceramide. Lactosylceramide + H2O <=> Glucosylceramide + D-Galactose (R03355, EC 3.2.1.23). Catalysed by beta-galactosidase: 137818199; beta-galactosidase: BGAL17.
  Lactosylceramide sulfate <=> Gangliotriaosylceramide-II3 sulfate. Gangliotriaosylceramide-II3 sulfate + H2O <=> Lactosylceramide sulfate + N-Acetyl-D-galactosamine (R12963, EC 3.2.1.52). Catalysed by hexosaminidase: HEXO1, 137828215, 137834933, 137836224.
  Glutathione <=> Cys-Gly. Glutathione + H2O <=> Cys-Gly + L-Glutamate (R00494, EC 3.4.19.13). Catalysed by gamma-glutamyltranspeptidase / glutathione hydrolase / leukotriene-C4 hydrolase: 137815128, GGT4 (137838157).
  Cys-Gly <=> Glycine + L-Cysteine. Cys-Gly + H2O <=> L-Cysteine + Glycine (R00899, EC 3.4.11.1, 3.4.11.2). Catalysed by leucyl aminopeptidase: 137807440, 137822570; aminopeptidase N: 137812657.
  Glutathione <=> (5-L-Glutamyl)-L-amino acid. Glutathione + L-Amino acid <=> Cys-Gly + (5-L-Glutamyl)-L-amino acid (R01262, EC 2.3.2.2). Catalysed by gamma-glutamyltranspeptidase / glutathione hydrolase / leukotriene-C4 hydrolase: 137815128, GGT4.
  (5-L-Glutamyl)-L-amino acid <=> 5-Oxoproline. (5-L-Glutamyl)-L-amino acid <=> 5-Oxoproline + L-Amino acid (R03749, EC 4.3.2.9). Catalysed by gamma-glutamylcyclotransferase, plant: 137820898, 137825465.
  Glutathione <=> R-S-Glutathione. RX + Glutathione <=> Halide + R-S-Glutathione (R03522, EC 2.5.1.18). Catalysed by glutathione S-transferase: 137805865, 137806633, 137810708, 137810709, 137812169, 137812636, 137812637, 137814409, GSTL3 (137814412), 137816292, GSTU8 (137818579), 137819288, 137820607, 137821304, 137821536, 137824397, 137827168, 137827170, 137827171, 137827217, 137827218, 137827628, 137828414, 137828481, 137829565, 137829566, ATGSTF13 (137829616), 137830538, 137831041, 137831059, 137831074, 137831571, 137831651, 137833034, 137835011, 137835012, 137835013, 137835018, 137835019, 137835020, 137835021; glutathione dehydrogenase/transferase: 137814961, 137828740.
  R-S-Glutathione <=> R-S-Cysteinylglycine. R-S-Glutathione + H2O <=> R-S-Cysteinylglycine + L-Glutamate (R03916, EC 2.3.2.2). Catalysed by gamma-glutamyltranspeptidase / glutathione hydrolase / leukotriene-C4 hydrolase: 137815128, GGT4.
  R-S-Cysteinylglycine <=> S-Substituted L-cysteine. R-S-Cysteinylglycine + H2O <=> S-Substituted L-cysteine + Glycine (R04951, EC 3.4.11.1, 3.4.11.2). Catalysed by leucyl aminopeptidase: 137807440, 137822570; aminopeptidase N: 137812657.
  Glutathione disulfide <=> Glutathione. 2 Glutathione + NADP+ <=> Glutathione disulfide + NADPH + H+ (R00115, EC 1.8.1.7). Catalysed by glutathione reductase (NADPH): GR (137829792), 137837424.
  Glutathione disulfide <=> Glutathione. Hydrogen peroxide + 2 Glutathione <=> Glutathione disulfide + 2 H2O (R00274, EC 1.11.1.9). Catalysed by glutathione peroxidase: GPX8 (137811418), 137812625, 137812626, 137812968, 137816710.
  Glutathione disulfide <=> Glutathione. 2 Glutathione + ROOH <=> Glutathione disulfide + H2O + ROH (R12578, EC 1.11.1.27). Catalysed by peroxiredoxin 6: PER1.
  Paragloboside <=> IV4Gala-nLc4-Cer. UDP-D-galactose + Paragloboside <=> UDP + IV4Gala-nLc4-Cer (R11375, EC 2.4.1.228). Catalysed by lactosylceramide 4-alpha-galactosyltransferase: 137826093, 137832621.
  Dolichyl diphosphate <=> Dolichyl phosphate. Dolichyl diphosphate + H2O <=> Dolichyl phosphate + Orthophosphate (R01004, EC 3.6.1.43). Catalysed by dolichyldiphosphatase: LPPGAMMA (137829602).
  Peptide <=> L-Proline. Peptide + H2O <=> L-Proline + Peptide (R00135, EC 3.4.11.5). Catalysed by proline iminopeptidase: PIP (137832715).
  Pyridoxal <=> Pyridoxal phosphate. Pyridoxal phosphate + H2O <=> Pyridoxal + Orthophosphate (R00173, EC 3.1.3.74). Catalysed by pyridoxal phosphate phosphatase PHOSPHO2: 137812792, 137818501, 137818502, 137818503, 137818682, 137819145, 137819306, 137835866, 137835867.
  P1,P3-Bis(5'-adenosyl) triphosphate <=> ADP. P1,P3-Bis(5'-adenosyl) triphosphate + H2O <=> ADP + AMP (R00187, EC 3.6.1.29). Catalysed by bis(5'-adenosyl)-triphosphatase: FHIT (137831595), 137831596.
  L-Asparagine <=> L-Aspartate. L-Asparagine + H2O <=> L-Aspartate + Ammonia (R00485, EC 3.5.1.1). Catalysed by L-asparaginase / beta-aspartyl-peptidase: ASPGA1 (137807690), 137816529, 137821333.
  Formamide <=> Ammonia. Formamide + H2O <=> Formate + Ammonia (R00524, EC 3.5.1.49). Catalysed by formamidase: 137808232.
  L-Asparagine <=> L-Aspartate. ATP + L-Aspartate + L-Glutamine + H2O <=> AMP + Diphosphate + L-Asparagine + L-Glutamate (R00578, EC 6.3.5.4). Catalysed by asparagine synthase (glutamine-hydrolysing): ASN3 (137815162), 137823716, 137831482.
  ITP <=> IDP. ITP + H2O <=> IDP + Orthophosphate (R00719, EC 3.6.1.5). Catalysed by apyrase: 137810751, 137831034; apyrase: 137813724, 137813750, 137813751.
  IDP <=> IMP. IDP + H2O <=> IMP + Orthophosphate (R00961, EC 3.6.1.5). Catalysed by apyrase: 137810751, 137831034; apyrase: 137813724, 137813750, 137813751.
  ITP <=> IMP. ITP + H2O <=> IMP + Diphosphate (R00720, EC 3.6.1.66). Catalysed by XTP/dITP diphosphohydrolase: 137830419.
  ITP <=> IDP. ATP + IDP <=> ADP + ITP (R00722, EC 2.7.4.6). Catalysed by nucleoside-diphosphate kinase: NDPK2, NDPK1.
  Ethanol <=> Acetaldehyde. Ethanol + NADP+ <=> Acetaldehyde + NADPH + H+ (R00746, EC 1.1.1.2). Catalysed by alcohol dehydrogenase (NADP+): 137818674, 137818675, 137818676, 137818677, 137818678, 137818679, 137818849, 137819462, 137819624, 137824507.
  Ethanol <=> Acetaldehyde. Ethanol + NAD+ <=> Acetaldehyde + NADH + H+ (R00754, EC 1.1.1.1). Catalysed by alcohol dehydrogenase: 137824137, 137837814; S-(hydroxymethyl)glutathione dehydrogenase / alcohol dehydrogenase: HOT5, 137816908, 137823313, 137823314, 137826164, 137826210, 137828135; alcohol dehydrogenase class-P: 137824137, 137837814, 137813450, 137813475, 137820258, 137821890.
  2-(alpha-Hydroxyethyl)thiamine diphosphate <=> Acetaldehyde. Acetaldehyde + Thiamin diphosphate <=> 2-(alpha-Hydroxyethyl)thiamine diphosphate (R00755, EC 4.1.1.1). Catalysed by pyruvate decarboxylase: 137819432, 137823912, 137832513.
  Sucrose 6'-phosphate <=> UDP-glucose. UDP-glucose + D-Fructose 6-phosphate <=> UDP + Sucrose 6'-phosphate (R00766, EC 2.4.1.14). Catalysed by sucrose-phosphate synthase: SPS1F (137807581), SPS3F (137831121), ATSPS4F (137834585).
  D-Sorbitol <=> D-Fructose. D-Sorbitol + NAD+ <=> D-Fructose + NADH + H+ (R00875, EC 1.1.1.14). Catalysed by L-iditol 2-dehydrogenase: 137837692.

This pathway is Metabolic pathways - Phaseolus vulgaris (common bean).
KEGG pathway pvu01100
